data_sd07_AG (SysBioInra/RBApy): Pyrimidine metabolism
Organism: Synechocystis sp. PCC 6803
27 reactions and 20 genes.

reaction | equation | compartment | EC | gene rule | PMID
CBPS: carbamoyl-phosphate synthase (glutamine-hydrolysing) | 2 ATP + H2O + Bicarbonate + L-Glutamine → 2 ADP + 2 H+ + Phosphate + L-Glutamate + Carbamoyl phosphate | cytosplasm | 6.3.5.5 | sll0370 and sll1498 | -
ASPCT: aspartate carbamoyltransferase | L-Aspartate + Carbamoyl phosphate → H+ + Phosphate + N-Carbamoyl-L-aspartate | cytosplasm | 2.1.3.2 | slr1476 | -
DHORTS: dihydroorotase | H2O + (S)-Dihydroorotate ⇌ H+ + N-Carbamoyl-L-aspartate | cytosplasm | 3.5.2.3 | (sll1018) or (slr0406) | -
CSND: Cytosine deaminase | H+ + H2O + Cytosine → Ammonium + Uracil | cytosplasm | 3.5.4.1 | slr1237 | -
UPPRT: uracil phosphoribosyltransferase | 5-Phospho-alpha-D-ribose 1-diphosphate + Uracil → Diphosphate + UMP | cytosplasm | 2.4.2.9 | (sll1035) or (sll0368) | -
UMPK: UMP kinase | ATP + UMP ⇌ ADP + UDP | cytosplasm | 2.7.4.14 | sll1249 | -
CYTK1: cytidylate kinase (CMP) | ATP + CMP ⇌ ADP + CDP | cytosplasm | 2.7.4.14 | sll1249 | -
NDPK3: nucleoside-diphosphate kinase (ATP_CDP) | ATP + CDP ⇌ ADP + CTP | cytosplasm | 2.7.4.6 | sll1852 | -
DCTPD2: dCTP deaminase | H+ + H2O + CTP → Ammonium + UTP | cytosplasm | 3.5.4.13 | sll1258 | -
CTPS1: CTP synthase (NH3) | ATP + Ammonium + UTP → ADP + 2 H+ + Phosphate + CTP | cytosplasm | 6.3.4.2 | sll1443 | -
CTPS2: CTP synthase (glutamine) | ATP + H2O + L-Glutamine + UTP → ADP + 2 H+ + Phosphate + L-Glutamate + CTP | cytosplasm | 6.3.4.2 | sll1443 | -
NDPK2: nucleoside-diphosphate kinase (ATP_UDP) | ATP + UDP ⇌ ADP + UTP | cytosplasm | 2.7.4.6 | sll1852 | -
RNDR3: ribonucleoside-diphosphate reductase (CDP) | CDP + Reduced thioredoxin → H2O + dCDP + Oxidized thioredoxin | cytosplasm | 1.17.4.1 | slr1164 and slr0591 | -
NDPK7: nucleoside-diphosphate kinase (ATP_dCDP) | ATP + dCDP ⇌ ADP + dCTP | cytosplasm | 2.7.4.6 | sll1852 | -
DCTPD: dCTP deaminase | H+ + H2O + dCTP → Ammonium + dUTP | cytosplasm | 3.5.4.13 | sll1258 | -
NDPK6: nucleoside-diphosphate kinase (ATP_dUDP) | ATP + dUDP ⇌ ADP + dUTP | cytosplasm | 2.7.4.6 | sll1852 | -
TRDR: thioredoxin reductase (NADPH) | H+ + NADPH + Oxidized thioredoxin → NADP+ + Reduced thioredoxin | cytosplasm | 1.8.1.9 | slr0600 | -
RNDR4: ribonucleoside-diphosphate reductase (UDP) | UDP + Reduced thioredoxin → H2O + dUDP + Oxidized thioredoxin | cytosplasm | 1.17.4.1 | slr1164 and slr0591 | -
URIDK2r: uridylate kinase (dUMP) | ATP + dUMP ⇌ ADP + dUDP | cytosplasm | 2.7.4.13, 2.7.4.4, 2.7.4.9 | slr0379 | -
DHORD: dihydoorotic acid dehydrogenase | O2 + (S)-Dihydroorotate ⇌ Hydrogen peroxide + Orotate | cytosplasm | 1.3.3.1 | slr1418 | -
ORPT: orotate phosphoribosyltransferase | Diphosphate + Orotidine 5'-phosphate ⇌ 5-Phospho-alpha-D-ribose 1-diphosphate + Orotate | cytosplasm | 2.4.2.10 | slr0185 | -
OMPDC: orotidine-5'-phosphate decarboxylase | H+ + Orotidine 5'-phosphate → CO2 + UMP | cytosplasm | 4.1.1.23 | sll0838 | -
PUNP1: purine-nucleoside phosphorylase (Adenosine) | Phosphate + Adenosine ⇌ Adenine + alpha-D-Ribose 1-phosphate | cytosplasm | 2.4.2.1 | - | -
TMDK1: thymidine kinase (ATP_thymidine) | ATP + Thymidine → ADP + H+ + dTMP | cytosplasm | 2.7.1.21 | slr0379 | -
DTMPK: dTMP kinase | ATP + dTMP ⇌ ADP + dTDP | cytosplasm | 2.7.4.9 | slr0379 | -
NDPK4: nucleoside-diphosphate kinase (ATP_dTDP) | ATP + dTDP ⇌ ADP + dTTP | cytosplasm | 2.7.4.6 | sll1852 | -
TMDS: thymidylate synthase | 5,10-Methylenetetrahydrofolate + dUMP → 7,8-Dihydrofolate + dTMP | cytosplasm | 2.1.1.148 | sll1635 | -